One subsystem of reconC (gabrielatof/MCF7-Fn-MetabolicModel), a genome-scale metabolic model of Homo sapiens: 11 reactions and 20 genes.

reaction | equation | compartment | EC | gene rule | PMID
beta-galactoside alpha-2,3-sialyltransferase (core 2) | Core 2 + CMP-N-acetyl-beta-neuraminate(2-) → H+ + CMP(2-) + keratan sulfate II (core 2-linked) biosynthesis, precursor 1 | Golgi apparatus | 2.4.99.4 | ST3GAL1 or ST3GAL2 or ST3GAL4 | 10504389, 7901202, 8027041, 8288606, 8920913
beta-N-acetylglucosaminylglycopeptide beta-1,4-galactosyltransferase, Golgi | UDP-D-galactose(2-) + keratan sulfate II (core 2-linked) biosynthesis, precursor 1 → H+ + UDP(3-) + keratan sulfate II (core 2-linked) biosynthesis, precursor 2 | Golgi apparatus | 2.4.1.38 | B4GALT1 or B4GALT2 or B4GALT3 or B4GALT5 | 12512857, 1903938, 3094506, 3144273, 9405390, 9435216
N-acetyllactosaminide beta-1,3-N-acetylglucosaminyltransferase, Golgi apparatus | UDP-N-acetyl-alpha-D-glucosamine(2-) + keratan sulfate II (core 2-linked) biosynthesis, precursor 2 → H+ + UDP(3-) + keratan sulfate II (core 2-linked) biosynthesis, precursor 3 | Golgi apparatus | 2.4.1.149 | B4GAT1 or B3GNT2 or B3GNT7 or B3GNT8 or B3GNT8 or QTGAL or B3GNT3 or B3GNT2 or B3GNT4 | 10747980, 11042166, 12061784, 12512857, 15560372, 15620693, 9405606
beta-N-acetylglucosaminylglycopeptide beta-1,4-galactosyltransferase, Golgi | UDP-D-galactose(2-) + keratan sulfate II (core 2-linked) biosynthesis, precursor 3 → H+ + UDP(3-) + keratan sulfate II (core 2-linked) biosynthesis, precursor 4 | Golgi apparatus | 2.4.1.38 | B4GALT1 or B4GALT2 or B4GALT3 or B4GALT5 | 12512857, 1903938, 3094506, 3144273, 9405390, 9435216
N-acetyllactosaminide beta-1,3-N-acetylglucosaminyltransferase, Golgi apparatus | UDP-N-acetyl-alpha-D-glucosamine(2-) + keratan sulfate II (core 2-linked) biosynthesis, precursor 4 → H+ + UDP(3-) + keratan sulfate II (core 2-linked) biosynthesis, precursor 5 | Golgi apparatus | 2.4.1.149 | B3GNT4 or B3GNT8 or B4GAT1 or QTGAL or B3GNT8 or B3GNT7 or B3GNT3 or B3GNT2 or B3GNT2 | 10747980, 11042166, 12061784, 12512857, 15560372, 15620693, 9405606
galactose/N-acetylglucosamine 6-O-sulfotransferase, Golgi apparatus | keratan sulfate II (core 2-linked) biosynthesis, precursor 5 + 3'-phosphonato-5'-adenylyl sulfate(4-) → H+ + keratan sulfate II (core 2-linked) biosynthesis, precursor 6 + adenosine 3',5'-bismonophosphate(4-) | Golgi apparatus | - | CHST2 or CHST4 or CHST5 or CHST6 | 10330415, 10491328, 10913333, 11278593, 12403612, 12855678, 9722682
beta-N-acetylglucosaminylglycopeptide beta-1,4-galactosyltransferase, Golgi | UDP-D-galactose(2-) + keratan sulfate II (core 2-linked) biosynthesis, precursor 6 → H+ + UDP(3-) + keratan sulfate II (core 2-linked) biosynthesis, precursor 7 | Golgi apparatus | 2.4.1.38 | B4GALT1 or B4GALT2 or B4GALT3 or B4GALT5 | 12512857, 1903938, 3094506, 3144273, 9405390, 9435216
N-acetyllactosaminide beta-1,3-N-acetylglucosaminyltransferase, Golgi apparatus | UDP-N-acetyl-alpha-D-glucosamine(2-) + keratan sulfate II (core 2-linked) biosynthesis, precursor 7 → H+ + UDP(3-) + keratan sulfate II (core 2-linked) biosynthesis, precursor 8 | Golgi apparatus | 2.4.1.149 | B3GNT3 or B4GAT1 or B3GNT8 or B3GNT2 or B3GNT4 or B3GNT8 or B3GNT2 or B3GNT7 or QTGAL | 10747980, 11042166, 12061784, 12512857, 15560372, 15620693, 9405606
galactose/N-acetylglucosamine 6-O-sulfotransferase, Golgi apparatus | keratan sulfate II (core 2-linked) biosynthesis, precursor 8 + 3'-phosphonato-5'-adenylyl sulfate(4-) → H+ + keratan sulfate II (core 2-linked) biosynthesis, precursor 9 + adenosine 3',5'-bismonophosphate(4-) | Golgi apparatus | - | CHST2 or CHST4 or CHST5 or CHST6 | 10330415, 10491328, 10913333, 11278593, 12403612, 12855678, 9722682
beta-N-acetylglucosaminylglycopeptide beta-1,4-galactosyltransferase, Golgi | UDP-D-galactose(2-) + keratan sulfate II (core 2-linked) biosynthesis, precursor 9 → H+ + UDP(3-) + keratan sulfate II (core 2-linked) biosynthesis, precursor 10 | Golgi apparatus | 2.4.1.38 | B4GALT1 or B4GALT2 or B4GALT3 or B4GALT5 | 12512857, 1903938, 3094506, 3144273, 9405390, 9435216
galactose/N-acetylglucosamine 6-O-sulfotransferase, Golgi apparatus | keratan sulfate II (core 2-linked) biosynthesis, precursor 10 + 3'-phosphonato-5'-adenylyl sulfate(4-) → H+ + adenosine 3',5'-bismonophosphate(4-) + keratan sulfate II (core 2-linked) | Golgi apparatus | - | CHST1 or CHST3 | 12403612, 8991509, 9405439, 9714738

Subsystem: Keratan sulfate synthesis